Transport in Prevotella intermedia
Subsystem of 28131.7 (emmamglass/Bacterial_Pathogens_GENRE_Database), a genome-scale metabolic model of Prevotella intermedia. It holds 44 reactions.
The model file names no subsystems; reactions are grouped by the subsystem or pathway that their identifiers have in BiGG, VMH, KEGG or MetaCyc, so a group may be only a fragment of its pathway.

- K+ [extracellular] <=> K+ [cytosol]. Potassium uptake (EC 1.A.1.-.-), no gene assigned.
- Tetrathionate [extracellular] + Ubiquinol-8 [extracellular] <=> Ubiquinone-8 [cytosol] + 2 H2S2O3 [cytosol]. Tetrathionate Reductase, no gene assigned.
- methymenaquinol 7 [extracellular] + Tetrathionate [extracellular] <=> methylmenaquinone 7 [cytosol] + 2 H2S2O3 [cytosol]. Tetrathionate Reductase, no gene assigned.
- 2 H+ [extracellular] + Tetrathionate [extracellular] + mql7 [extracellular] <=> 2 H+ [cytosol] + 2 H2S2O3 [cytosol] + Menaquinone 7 [cytosol]. Tetrathionate Reductase, no gene assigned.
- Manganese(IV) oxide [extracellular] + 2 H+ [extracellular] + mql7 [extracellular] <=> Mn2+ [cytosol] + Menaquinone 7 [cytosol] + 2 H2O [cytosol]. Manganese oxide reductase, no gene assigned.
- Mn2+ [extracellular] + H2O [extracellular] + ATP [cytosol] <=> Mn2+ [cytosol] + ADP [cytosol] + Phosphate [cytosol] + H+ [cytosol]. Abc-Type Manganese Permease Complex (EC 3.6.3.35, 3.A.1.15.-, 7.2.2.c), no gene assigned.
- 2 Co3+ [extracellular] + mql7 [extracellular] <=> 2 H+ [cytosol] + 2 Co2+ [cytosol] + Menaquinone 7 [cytosol]. Co(III) Reductase: S. oneidensis, no gene assigned.
- Co2+ [extracellular] <=> Co2+ [cytosol]. cobalt (Co+2) transport via diffusion (extracellular to periplasm), no gene assigned.
- H+ [extracellular] + Sulfite [extracellular] + 3 mql7 [extracellular] <=> 3 H2O [cytosol] + H+ [cytosol] + H2S [cytosol] + 3 Menaquinone 7 [cytosol]. Sulfite Reductase (menaquinone), no gene assigned.
- Sulfite [extracellular] + 3 methymenaquinol 7 [extracellular] <=> 3 H2O [cytosol] + H2S [cytosol] + 3 methylmenaquinone 7 [cytosol]. Sulfite Reductase (methylmenaquinone), no gene assigned.
- 2 fe3 [extracellular] + methymenaquinol 7 [extracellular] <=> 2 H+ [cytosol] + 2 Fe2+ [cytosol] + methylmenaquinone 7 [cytosol]. Fe (III) Reductase (methylmenaquinone 7: 2H per 2 e-), no gene assigned.
- Sulfite [extracellular] <=> Sulfite [cytosol]. sulfite transport via diffusion (extracellular to periplasm), no gene assigned.
- Dethiobiotin [extracellular] <=> Dethiobiotin [cytosol]. Transport of dethiobiotin, mitochondrial, no gene assigned.
- Squalene 2,3-oxide [extracellular] <=> Squalene 2,3-oxide [cytosol]. Squalene-2,3-epoxide endoplamic reticular transport, no gene assigned.
- H+ [extracellular] + Mg [extracellular] <=> H+ [cytosol] + Mg [cytosol]. Trans-Rxnbwi-115525.Ce.Maizeexp.Mg+2_Mg+2, no gene assigned.
- TPP [extracellular] <=> TPP [cytosol]. Mitochondrial thiamine pyrophosphate carrier 1, no gene assigned.
- 4MOP [extracellular] <=> 4MOP [cytosol]. rxn11318, no gene assigned.
- Ca2+ [extracellular] + H+ [extracellular] <=> Ca2+ [cytosol] + H+ [cytosol]. calcium transport in/out via proton antiporter (EC 2.A.19.-.-), no gene assigned.
- 3MOP [extracellular] <=> 3MOP [cytosol]. 3-Methyl-2-oxopentanoate transport, diffusion, mitochondrial, no gene assigned.
- Toxopyrimidine [extracellular] <=> Toxopyrimidine [cytosol]. TRANS-RXN0-462.cp, no gene assigned.
- 2 Cytochrome c3+ [extracellular] + H2O [extracellular] + Sulfite [extracellular] <=> Sulfate [cytosol] + 3 H+ [cytosol] + 2 Cytochrome c2+ [cytosol]. L-Aspartate Oxidase, no gene assigned.
- 2 H+ [extracellular] + 2 Cytochrome c3+ [extracellular] + Ubiquinol-8 [extracellular] <=> 4 H+ [cytosol] + 2 Cytochrome c2+ [cytosol] + Ubiquinone-8 [cytosol]. cytochrome-c reductase (ubiquinol8: 4 protons translocated) (EC 1.10.2.2), no gene assigned.
- L-Tryptophan [extracellular] + H+ [extracellular] <=> L-Tryptophan [cytosol] + H+ [cytosol]. Trans-Rxnbwi-115637.Ce.Maizeexp.Trp_Trp (EC 2.A.3.1.-), no gene assigned.
- O2 [extracellular] + 4 H+ [extracellular] + 4 Fe2+ [extracellular] <=> 2 H2O [cytosol] + 4 fe3 [cytosol]. Ferric Iron Updtake (Oxidizing), Plasma Membrane, no gene assigned.
- 2 L-Alanine [extracellular] + 2 H+ [extracellular] <=> 2 L-Alanine [cytosol] + 2 H+ [cytosol]. Cotransport of L-alanine and H+, no gene assigned.
- L-Arginine [extracellular] + L-Glutamine [extracellular] <=> L-Arginine [cytosol] + L-Glutamine [cytosol]. sodium independent glutamine/arginine exchange, no gene assigned.
- 2 L-Serine [extracellular] + 2 H+ [extracellular] <=> 2 L-Serine [cytosol] + 2 H+ [cytosol]. Cotransport of L-serine and H+, no gene assigned.
- L-Valine [extracellular] <=> L-Valine [cytosol]. Trans-Rxnbwi-115362.Ce.Maizeexp.Val_Val, no gene assigned.
- L-Tyrosine [extracellular] <=> L-Tyrosine [cytosol]. L-tyrosine transport via diffusion (extracellular to periplasm), no gene assigned.
- 2 Cl- [extracellular] + H+ [extracellular] <=> H+ [cytosol] + 2 Cl- [cytosol]. Chloride/Proton Antiport, no gene assigned.
- 2 L-Phenylalanine [extracellular] + 2 H+ [extracellular] <=> 2 L-Phenylalanine [cytosol] + 2 H+ [cytosol]. Cotransport of L-phenylalanine and H+, no gene assigned.
- 2 H+ [extracellular] + 2 L-Cysteine [extracellular] <=> 2 H+ [cytosol] + 2 L-Cysteine [cytosol]. Cotransport of L-cysteine and H+, no gene assigned.
- H+ [extracellular] + L-Threonine [extracellular] <=> H+ [cytosol] + L-Threonine [cytosol]. Trans-Rxnbwi-115637.Ce.Maizeexp.Thr_Thr, no gene assigned.
- H+ [extracellular] + L-Proline [extracellular] <=> H+ [cytosol] + L-Proline [cytosol]. Trans-Rxnbwi-115637.Ce.Maizeexp.Pro_Pro, no gene assigned.
- L-Isoleucine [extracellular] + Na+ [extracellular] <=> L-Isoleucine [cytosol] + Na+ [cytosol]. L-Isoleucine Transport In Via Sodium Symport, no gene assigned.
- 2 H+ [extracellular] + 2 L-Histidine [extracellular] <=> 2 H+ [cytosol] + 2 L-Histidine [cytosol]. Cotransport of L-histidine and H+, no gene assigned.
- O2 [extracellular] <=> O2 [cytosol]. Trans-Rxn0-474.Cp, no gene assigned.
- 2 H+ [extracellular] + 2 L-Leucine [extracellular] <=> 2 H+ [cytosol] + 2 L-Leucine [cytosol]. Cotransport of L-leucine and H+, no gene assigned.
- 2 Glycine [extracellular] + 2 H+ [extracellular] <=> 2 Glycine [cytosol] + 2 H+ [cytosol]. Cotransport of L-glycine and H+, no gene assigned.
- L-Glutamate [extracellular] + L-Aspartate [extracellular] <=> L-Glutamate [cytosol] + L-Aspartate [cytosol]. aspartate-glutamate peroxisomal shuttle, no gene assigned.
- D-Glucose [extracellular] + Phosphoenolpyruvate [cytosol] => Pyruvate [cytosol] + D-glucose-6-phosphate [cytosol]. D-glucose transport via PEP:Pyr PTS (periplasm), no gene assigned.
- L-Lysine [extracellular] <=> L-Lysine [cytosol]. L-lysine transport via diffusion (extracellular to periplasm), no gene assigned.
- L-Asparagine [extracellular] <=> L-Asparagine [cytosol]. Trans-Rxnbwi-115362.Ce.Maizeexp.Asn_Asn, no gene assigned.
- 2 L-Methionine [extracellular] + 2 H+ [extracellular] <=> 2 L-Methionine [cytosol] + 2 H+ [cytosol]. Cotransport of L-methionine and H+, no gene assigned.